Path2Models BMID000000142630: Glycerophospholipid metabolism
Organism: Bacillus subtilis subsp. natto (strain BEST195)
21 reactions and 17 genes.
The model assigns no subsystems; reactions are grouped by the KEGG pathway of their KEGG reaction, so a group may be only a fragment of its pathway. Arrows are two-way because the pipeline did not curate directions.

1. CDP-diacylglycerol:L-serine 3-phosphatidyltransferase, EC 2.7.8.8
   H(+) + CMP + 3-sn-phosphatidyl-L-serine <=> a CDP-diacylglycerol + L-serine  (intracellular)
   Genes: BSNT_00407
   KEGG R01800

2. CTP:phosphatidate cytidyltransferase, EC 2.7.7.41
   H(+) + diphosphate(3-) + a CDP-diacylglycerol <=> H(+) + a 1,2-diacylglycerol-3-phosphate + CTP(3-)  (intracellular)
   Genes: BSNT_02691
   KEGG R01799

3. acyl-CoA:1-acyl-sn-glycerol-3-phosphate 2-O-acyltransferase, EC 2.3.1.51
   a 1,2-diacylglycerol-3-phosphate + CoA <=> 1-acyl-sn-glycerol 3-phosphate + acyl-CoA  (intracellular)
   Genes: BSNT_01640
   KEGG R02241

4. acyl-CoA:sn-glycerol-3-phosphate 1-O-acyltransferase, EC 2.3.1.15
   CoA + 1-acyl-sn-glycerol 3-phosphate <=> acyl-CoA + sn-glycerol 3-phosphate(2-)  (intracellular)
   Genes: BSNT_02604 or BSNT_02989
   KEGG R00851

5. sn-Glycero-3-phosphoethanolamine glycerophosphohydrolase, EC 3.1.4.2, 3.1.4.46
   H2O + sn-glycero-3-phosphoethanolamine zwitterion <=> H(+) + ethanolamine + sn-glycerol 3-phosphate(2-)  (intracellular)
   Genes: BSNT_00376 or BSNT_01649 or BSNT_03600
   KEGG R01470

6. L-1-phosphatidylethanolamine:L-serine phosphatidyltransferase, EC 2.7.8.29
   ethanolamine + 3-sn-phosphatidyl-L-serine <=> sn-glycero-3-phosphoethanolamine zwitterion + L-serine  (intracellular)
   Genes: BSNT_00409
   KEGG R07376

7. 1-Acyl-sn-glycero-3-phosphoethanolamine aldehydohydrolase, EC 3.1.1.5
   H2O + 1-acyl-sn-glycero-3-phosphoethanolamine <=> H(+) + sn-glycero-3-phosphoethanolamine zwitterion + fatty acid anion  (intracellular)
   Genes: BSNT_04444
   KEGG R03416

8. L-2-Lysophosphatidylethanolamine aldehydohydrolase, EC 3.1.1.5
   H2O + 2-acyl-sn-glycero-3-phosphoethanolamine <=> sn-glycero-3-phosphoethanolamine zwitterion + fatty acid anion  (intracellular)
   Genes: BSNT_04444
   KEGG R03417

9. R02744, EC 3.1.1.5
   H2O + 2-acylglycerophosphocholine <=> H(+) + L-alpha-glycerophosphocholine + fatty acid anion  (intracellular)
   Genes: BSNT_04444
   KEGG R02744, R02747

10. 1-Acyl-sn-glycero-3-phosphocholine acylhydrolase, EC 3.1.1.4, 3.1.1.5
   H2O + 1-acylglycerophosphocholine <=> L-alpha-glycerophosphocholine + fatty acid anion  (intracellular)
   Genes: BSNT_04444
   KEGG R02746, R07291

11. sn-Glycero-3-phosphocholine glycerophosphohydrolase, EC 3.1.4.2, 3.1.4.46
   H2O + L-alpha-glycerophosphocholine <=> H(+) + sn-glycerol 3-phosphate(2-) + choline  (intracellular)
   Genes: BSNT_00376 or BSNT_01649 or BSNT_03600
   KEGG R01030

12. sn-Glycerol-3-phosphate:NAD+ 2-oxidoreductase, EC 1.1.1.261, 1.1.1.8, 1.1.1.94
   H(+) + NADH(2-) + glycerone phosphate <=> sn-glycerol 3-phosphate(2-) + NAD(+)  (intracellular)
   Genes: BSNT_03394
   KEGG R00842

13. sn-Glycerol-3-phosphate:NADP+ 2-oxidoreductase, EC 1.1.1.261, 1.1.1.94
   H(+) + NADPH + glycerone phosphate <=> NADP(+) + sn-glycerol 3-phosphate(2-)  (intracellular)
   Genes: BSNT_03394
   KEGG R00844

14. sn-Glycerol-3-phosphate:(acceptor) 2-oxidoreductase, EC 1.1.5.3, 1.1.99.5
   H(+) + sn-glycerol 3-phosphate(2-) + FAD <=> H(+) + FADH2 + glycerone phosphate  (intracellular)
   Genes: BSNT_01601
   KEGG R00848

15. CDP-diacylglycerol:sn-glycerol-3-phosphate 3-phosphatidyltransferase, EC 2.7.8.5
   H(+) + CMP + 3-(3-sn-phosphatidyl)-sn-glycerol 1-phosphate <=> a CDP-diacylglycerol + sn-glycerol 3-phosphate(2-)  (intracellular)
   Genes: BSNT_02738
   KEGG R01801

16. CDP-diacylglycerol:phosphatidylglycerol 3-phosphatidyltransferase, EC 2.7.8.-, 2.7.8.5
   H(+) + CMP + a cardiolipin <=> a CDP-diacylglycerol + sn-glycerol 3-phosphate(2-)  (intracellular)
   Genes: BSNT_05585 or BSNT_05682 or BSNT_05691
   KEGG R02030

17. R07390, EC 2.7.8.-
   alditol + a cardiolipin <=> 2 sn-glycerol 3-phosphate(2-)  (intracellular)
   Genes: BSNT_05585 or BSNT_05682 or BSNT_05691
   KEGG R07390

18. Phsophatidyl-L-serine carboxy-lyase, EC 4.1.1.65
   H(+) + 3-sn-phosphatidyl-L-serine <=> CO(2) + sn-glycero-3-phosphoethanolamine zwitterion  (intracellular)
   Genes: BSNT_00409
   KEGG R02055

19. ATP:1,2-diacylglycerol 3-phosphotransferase, EC 2.7.1.107
   H(+) + a 1,2-diacylglycerol-3-phosphate + ADP <=> ATP + 1,2-diacyl-sn-glycerol  (intracellular)
   Genes: BSNT_03774
   KEGG R02240

20. 1,2-diacyl-sn-glycerol 3-phosphate phosphohydrolase, EC 3.1.3.4, 3.1.3.81
   1,2-diacyl-sn-glycerol + phosphate <=> a 1,2-diacylglycerol-3-phosphate + H2O  (intracellular)
   Genes: BSNT_03774
   KEGG R02239

21. CTP:1,2-diacyl-sn-glycerol 3-phosphotransferase, EC 2.7.1.174
   H(+) + a 1,2-diacylglycerol-3-phosphate + CDP <=> 1,2-diacyl-sn-glycerol + CTP(3-)  (intracellular)
   Genes: BSNT_03774
   KEGG R09944

Genes: BSNT_00407, BSNT_01640, BSNT_02604, BSNT_02989, BSNT_03774, BSNT_00376, BSNT_01649, BSNT_03600, BSNT_03394, BSNT_01601, BSNT_04444, BSNT_02691, BSNT_00409, BSNT_02738, BSNT_05585, BSNT_05682, BSNT_05691